Glycine, serine, alanine, and threonine metabolism in Helicobacter pylori HP260Bi
Subsystem of AGORA2 Helicobacter pylori HP260Bi, a genome-scale metabolic model of Helicobacter pylori HP260Bi, version 2.01. It holds 15 reactions and 16 genes.
Reactions are grouped by the subsystem they have in other AGORA2 strains.

- O-Acetyl-L-serine + Pyrazole ⇌ Acetate + beta-Pyrazol-1-ylalanine + H+ in the cytoplasm. O3-acetyl-L-serine:pyrazole 1-(2-amino-2-carboxyethyl)transferase, encoded by WP_001928397.1.
- L-2-amino-3-oxobutanoic acid + H+ → ammonioacetone + CO2 in the cytoplasm. L-2-amino-3-oxobutanoate decarboxylation (spontaneous) (EC 1.1.1.381), encoded by HMPREF1452_RS06395.
- L-aspartate + ATP → 4-Phospho-L-aspartate + ADP in the cytoplasm. aspartate kinase, irreversible, encoded by 1159080.3.1090.peg.
- L-Aspartate 4-semialdehyde + NADP+ + phosphate ⇌ 4-Phospho-L-aspartate + H+ + NADPH in the cytoplasm. aspartate-semialdehyde dehydrogenase (EC 1.2.1.11), encoded by 1159080.3.1126_2.peg.
- Choline + NAD+ → betaine aldehyde + H+ + NADH in the cytoplasm. choline dehydrogenase (EC 1.1.1.-, 1.1.1.1), encoded by HMPREF1452_RS09705 or HMPREF1452_RS10015.
- L-homoserine + NAD+ ⇌ L-Aspartate 4-semialdehyde + H+ + NADH in the cytoplasm. homoserine dehydrogenase (NADH) (EC 1.1.1.3), encoded by 1159080.3.236.peg.
- L-homoserine + NADP+ ⇌ L-Aspartate 4-semialdehyde + H+ + NADPH in the cytoplasm. homoserine dehydrogenase (NADPH) (EC 1.1.1.3), encoded by 1159080.3.236.peg.
- ATP + L-homoserine → ADP + H+ + O-phosphonato-L-homoserine(2-) in the cytoplasm. homoserine kinase (EC 2.7.1.39), encoded by 1159080.3.507_6.peg.
- H2O + O-phosphonato-L-homoserine(2-) → phosphate + L-threonine in the cytoplasm. Threonine Synthase (EC 4.2.3.1), encoded by 1159080.3.1297.peg.
- H2O + H+ + O-Carbamoyl-L-serine ⇌ CO2 + 2 Ammonium + Pyruvate in the cytoplasm. O-carbamoyl-L-serine ammonia-lyase (decarboxylating; pyruvate-forming), encoded by WP_001939413.1.
- 3-Phospho-D-glycerate + NAD+ ⇌ 3-phosphonatooxypyruvate(3-) + H+ + NADH in the cytoplasm. 3-Phospho-D-glycerateNAD+ 2-oxidoreductase (EC 1.1.1.95), encoded by 1159080.3.1295.peg or 1159080.3.66.peg.
- 3-phosphonatooxypyruvate(3-) + L-glutamate → 2-Oxoglutarate + O-Phospho-L-serine in the cytoplasm. Phosphoserine Transaminase (EC 2.6.1.52), encoded by 1159080.3.687_2.peg.
- H2O + O-Phospho-L-serine → phosphate + L-serine in the cytoplasm. Phosphoserine Phosphatase (L-Serine) (EC 3.1.3.3), encoded by 1159080.3.107_4.peg.
- Hydrogen sulfide + L-serine → L-cysteine + H2O in the cytoplasm. L-Serine hydro-lyase (adding homocysteine), encoded by HMPREF1452_RS04980.
- L-serine + 5,6,7,8-Tetrahydrofolate ⇌ Glycine + H2O + 5,10-Methylenetetrahydrofolate in the cytoplasm. Glycine Hydroxymethyltransferase, Reversible (EC 2.1.2.1), encoded by 1159080.3.401.peg.

Genes: WP_001928397.1, HMPREF1452_RS06395, 1159080.3.1126_2.peg, 1159080.3.1090.peg, HMPREF1452_RS09705, HMPREF1452_RS10015, HMPREF1452_RS04980, 1159080.3.401.peg, 1159080.3.236.peg, 1159080.3.507_6.peg, WP_001939413.1, 1159080.3.1295.peg, 1159080.3.66.peg, 1159080.3.687_2.peg, 1159080.3.107_4.peg, 1159080.3.1297.peg